# Cardiolipin Biosynthesis CL(11:0/21:0/i-21:0/i-21:0) (SMP0185597)

Organism: Homo sapiens
Category: Metabolite Pathway / Metabolic

## Reactions among these elements
1. Dihydroxyacetone phosphate + NADH => Glycerol 3-phosphate + NAD; catalysed by Glycerol-3-phosphate dehydrogenase [NAD(+)], cytoplasmic (GPD1)

## Proteins
Glycerol-3-phosphate dehydrogenase [NAD(+)], cytoplasmic (GPD1, P21695); 1-Acyl-sn-glycerol-3-phosphate acyltransferase epsilon (AGPAT5, Q9NUQ2); Phosphatidate cytidylyltransferase 2 (CDS2, O95674); CDP-diacylglycerol--glycerol-3-phosphate 3-phosphatidyltransferase, mitochondrial (PGS1, Q32NB8); Phosphatidylglycerophosphatase and protein-tyrosine phosphatase 1 (PTPMT1, Q8WUK0); Cardiolipin synthase (CRLS1, Q9UJA2); Glycerol-3-phosphate acyltransferase

## Genes in the diagram
GPAM

## Metabolites
CDP-DG(i-21:0/i-21:0); Coenzyme A; Cytidine monophosphate; Cytidine triphosphate; Dihydroxyacetone phosphate; Glycerol 3-phosphate; Heneicosanoyl-CoA; Hydrogen Ion; NAD; NADH; PG(16:0/16:0); Phosphate; Pyrophosphate; Undecanoyl-CoA; Water

## Description
Cardiolipin (CL) is an important component of the inner mitochondrial membrane where it constitutes about 20% of the total lipid composition. It is essential for the optimal function of numerous enzymes that are involved in mitochondrial energy metabolism (Wikipedia). Cardiolipin biosynthesis occurs mainly in the mitochondria, but there also exists an alternative synthesis route for CDP-diacylglycerol that takes place in the endoplasmic reticulum. This second route may supplement this pathway. All membrane-localized enzymes are coloured dark green in the image. First, dihydroxyacetone phosphate (or glycerone phosphate) from glycolysis is used by the cytosolic enzyme glycerol-3-phosphate dehydrogenase [NAD(+)] to synthesize sn-glycerol 3-phosphate. Second, the mitochondrial outer membrane enzyme glycerol-3-phosphate acyltransferase esterifies an acyl-group to the sn-1 position of sn-glycerol 3-phosphate to form 1-acyl-sn-glycerol 3-phosphate (lysophosphatidic acid or LPA). Third, the enzyme 1-acyl-sn-glycerol-3-phosphate acyltransferase converts LPA into phosphatidic acid (PA or 1,2-diacyl-sn-glycerol 3-phosphate) by esterifying an acyl-group to the sn-2 position of the glycerol backbone. PA is then transferred to the inner mitochondrial membrane to continue cardiolipin synthesis. Fourth, magnesium-dependent phosphatidate cytidylyltransferase catalyzes the conversion of PA into CDP-diacylglycerol. Fifth, CDP-diacylglycerol--glycerol-3-phosphate 3-phosphatidyltransferase synthesizes phosphatidylglycerophosphate (PGP). Sixth, phosphatidylglycerophosphatase and protein-tyrosine phosphatase dephosphorylates PGP to form phosphatidylglycerol (PG). Last, cardiolipin synthase catalyzes the synthesis of cardiolipin by transferring a phosphatidyl group from a second CDP-diacylglycerol to PG. It requires a divalent metal cation cofactor.

## References
PMID 16678169, PMID 21173190, PMID 22409430, PMID 16460752, PMID 24549054, PMID 7772607, PMID 14702039, PMID 17974005